One subsystem of AGORA2 Pseudomonas putida B001, a genome-scale metabolic model of Pseudomonas putida B001, version 2.01: 25 reactions and 32 genes.
Reactions are grouped by the subsystem they have in other AGORA2 strains.

1. succinate dehyrdogenase, EC 1.3.99.1
   FADH2 + Ubiquinone-8 <-> FAD + Ubiquinol-8  (cytoplasm)
   Genes: (PPB1_RS01090 and PPB1_RS01095) or PPB1_RS27645 or PPB1_RS01100

2. 3-Carboxy-1-hydroxypropyl-ThPP:lipoamide, EC 1.2.4.2
   3-Carboxy-1-hydroxypropyl-ThPP + lipoamide <-> S-Succinyldihydrolipoamide + Thiamine diphosphate  (cytoplasm)
   Genes: 1048261.3.220_11.peg or 1048261.3.5139_12.peg or 1048261.3.5140_13.peg

3. 2-oxoglutarate dehydrogenase, EC 1.2.4.2
   2-Oxoglutarate + H+ + Thiamine diphosphate -> 3-Carboxy-1-hydroxypropyl-ThPP + CO2  (cytoplasm)
   Genes: 1048261.3.220_11.peg or 1048261.3.5139_12.peg or 1048261.3.5140_13.peg

4. aconitase (half-reaction A, Citrate hydro-lyase), EC 4.2.1.3
   Citrate <-> cis-Aconitate + H2O  (cytoplasm)
   Genes: PPB1_RS10445 or (PPB1_RS00250 and PPB1_RS10445)

5. aconitase (half-reaction B, Isocitrate hydro-lyase), EC 4.2.1.3
   cis-Aconitate + H2O <-> Isocitrate  (cytoplasm)
   Genes: PPB1_RS10445 or (PPB1_RS10445 and PPB1_RS00250)

6. isocitrate dehydrogenase NAD irreversible
   Isocitrate + NAD+ -> 2-Oxoglutarate + CO2 + NADH  (cytoplasm)

7. Isocitrate Dehydrogenase (NADP), EC 1.1.1.42
   Isocitrate + NADP+ -> 2-Oxoglutarate + CO2 + NADPH  (cytoplasm)
   Genes: 1048261.3.838_10.peg or 1048261.3.838_10.peg or 1048261.3.839_7.peg or 1048261.3.840_7.peg

8. Isocitrate lyase, EC 4.1.3.1
   Isocitrate -> glyoxylate + Succinate  (cytoplasm)
   Genes: 1048261.3.3218_41.peg

9. succinate dehydrogenase
   FAD + Succinate -> FADH2 + Fumarate  (cytoplasm)

10. fumarate reductase, EC 1.3.99.1
   Fumarate + Menaquinol 8 -> Menaquinone 8 + Succinate  (cytoplasm)
   Genes: 1048261.3.221_23.peg or 1048261.3.222_22.peg

11. Malate dehydrogenase (menaquinone 8 as acceptor), EC 1.1.5.4
   L-malate + Menaquinone 8 -> Menaquinol 8 + Oxaloacetate  (cytoplasm)
   Genes: 1048261.3.3355_40.peg or 1048261.3.5286_40.peg or 1048261.3.910_40.peg

12. citrate synthase, EC 2.3.3.1, 2.3.3.16, 2.3.3.3
   Acetyl-CoA + H2O + Oxaloacetate -> Citrate + CoA + H+  (cytoplasm)

13. Citrate Lyase, EC 4.1.3.6
   Citrate -> Acetate + Oxaloacetate  (cytoplasm)

14. Malate Dehydrogenase, EC 1.1.1.299, 1.1.1.37
   L-malate + NAD+ <-> H+ + NADH + Oxaloacetate  (cytoplasm)
   Genes: 1048261.3.2336_38.peg or 1048261.3.3048_38.peg

15. Oxaloacetate synthase, reversible, EC 2.3.3.1, 2.3.3.3, 4.1.3.7
   Citrate + CoA + H+ <-> Acetyl-CoA + H2O + Oxaloacetate  (cytoplasm)
   Genes: 1048261.3.225.peg

16. phosphoenolpyruvate carboxykinase, EC 4.1.1.49
   ATP + Oxaloacetate -> ADP + CO2 + Phosphoenolpyruvate  (cytoplasm)
   Genes: PPB1_RS05405

17. succinate dehydrogenase (irreversible) (menaquinone8)
   Menaquinone 8 + Succinate -> Fumarate + Menaquinol 8  (cytoplasm)
   Genes: 1048261.3.223_33.peg or 1048261.3.224_29.peg

18. fumarate reductase, EC 1.3.99.1
   2-Demethylmenaquinol 8 + Fumarate -> 2-Demethylmenaquinone 8 + Succinate  (cytoplasm)
   Genes: 1048261.3.221_23.peg or 1048261.3.222_22.peg

19. succinate dehydrogenase (irreversible), EC 1.3.5.2
   Ubiquinone-8 + Succinate -> Fumarate + Ubiquinol-8  (cytoplasm)
   Genes: 1048261.3.223_33.peg or 1048261.3.224_29.peg

20. fumarate reductase, EC 1.3.99.1
   Fumarate + Ubiquinol-8 -> Ubiquinone-8 + Succinate  (cytoplasm)

21. succinyl-CoA synthetase (ADP-forming), EC 6.2.1.5
   ATP + CoA + Succinate <-> ADP + phosphate + Succinyl-CoA  (cytoplasm)
   Genes: 1048261.3.5141_21.peg or 1048261.3.5142_20.peg

22. succinyl-CoA:enzyme N6-(dihydrolipoyl)lysine S-succinyltransferase, irreversible
   dihydrolipoamide + Succinyl-CoA -> S-Succinyldihydrolipoamide + CoA  (cytoplasm)
   Genes: 1048261.3.220_11.peg or 1048261.3.5139_12.peg or 1048261.3.5140_13.peg

23. Fumarase, EC 4.2.1.2
   Fumarate + H2O <-> L-malate  (cytoplasm)
   Genes: 1048261.3.1219_36.peg or 1048261.3.4768_36.peg or 1048261.3.5025_34.peg

24. (S)-Malate:FAD oxidoreductase, irreversible
   FAD + L-malate -> FADH2 + Oxaloacetate  (cytoplasm)
   Genes: PPB1_RS04590 or PPB1_RS27030 or PPB1_RS17190

25. Malate dehydrogenase (ubiquinone 8 as acceptor), EC 1.1.5.4
   L-malate + Ubiquinone-8 -> Oxaloacetate + Ubiquinol-8  (cytoplasm)
   Genes: 1048261.3.3355_40.peg or 1048261.3.5286_40.peg or 1048261.3.910_40.peg

Genes: 1048261.3.220_11.peg, 1048261.3.5139_12.peg, 1048261.3.5140_13.peg, PPB1_RS10445, PPB1_RS00250, 1048261.3.221_23.peg, 1048261.3.222_22.peg, 1048261.3.1219_36.peg, 1048261.3.4768_36.peg, 1048261.3.5025_34.peg, 1048261.3.838_10.peg, 1048261.3.839_7.peg, 1048261.3.840_7.peg, 1048261.3.3218_41.peg, PPB1_RS04590, PPB1_RS27030, PPB1_RS17190, 1048261.3.2336_38.peg, 1048261.3.3048_38.peg, 1048261.3.3355_40.peg, 1048261.3.5286_40.peg, 1048261.3.910_40.peg, 1048261.3.225.peg, PPB1_RS05405, PPB1_RS01090, PPB1_RS01095, PPB1_RS27645, PPB1_RS01100, 1048261.3.223_33.peg, 1048261.3.224_29.peg, 1048261.3.5141_21.peg, 1048261.3.5142_20.peg

Subsystem: Citric acid cycle